Path2Models BMID000000140960: Glycosphingolipid biosynthesis - ganglio series
Organism: Streptococcus pneumoniae serotype 19F (strain G54)
2 reactions and 1 gene.
The model assigns no subsystems; reactions are grouped by the KEGG pathway of their KEGG reaction, so a group may be only a fragment of its pathway. Arrows are two-way because the pipeline did not curate directions.

1. (N-Acetylneuraminyl)-galactosylglucosylceramide N-acetylgalactosaminyltransferase, EC 2.4.1.165, 2.4.1.92
   H(+) + UDP + beta-D-GalNAc-(1->4)-[alpha-Neu5Ac-(2->3)]-beta-D-Gal-(1->4)-beta-D-Glc-(1<->1')-Cer <=> UDP-N-acetyl-alpha-D-galactosamine + alpha-N-acetylneuraminyl-(2->3)-alpha-D-galactosyl-(1->4)-beta-D-glucosyl-(1<->1)-ceramide  (intracellular)
   Genes: SPG_0062

2. N-Acetyl-D-galactosaminyl-(N-acetylneuraminyl)-D-galactosyl-D- glucosylceramide N-acetylhexosaminohydrolase, EC 3.2.1.52
   H2O + beta-D-GalNAc-(1->4)-[alpha-Neu5Ac-(2->3)]-beta-D-Gal-(1->4)-beta-D-Glc-(1<->1')-Cer <=> N-acetyl-D-galactosamine + alpha-N-acetylneuraminyl-(2->3)-alpha-D-galactosyl-(1->4)-beta-D-glucosyl-(1<->1)-ceramide  (intracellular)
   Genes: SPG_0062